One subsystem of 382_genome (pavan-kumar-s/community_modelling), a genome-scale metabolic model of an organism or community that the file does not name: 42 reactions and 2 genes.

1. Phosphatidylcholine 2-acylhydrolase, EC 3.1.1.4
   H2O + Lecithin ⇌ H+ + Carboxylic acid + 2-Lysolecithin  (cytosol)
   Genes: NODE_1_2565139_2565963

2. Plasmenylethanolamine 2-acylhydrolase, EC 3.1.1.4
   H2O + Plasmenylethanolamine ⇌ H+ + Carboxylic acid + 1-Alkenylglycerophosphoethanolamine  (cytosol)
   Genes: NODE_1_2565139_2565963

3. Plasmanylcholine 2-acylhydrolase, EC 3.1.1.4
   H2O + 1-Radyl-2-acyl-sn-glycero-3-phosphocholine ⇌ H+ + Carboxylic acid + 1-Alkyl-sn-glycero-3-phosphocholine  (cytosol)
   Genes: NODE_1_2565139_2565963

4. Plasmenylcholine 2-acylhydrolase, EC 3.1.1.4
   H2O + Plasmenylcholine ⇌ H+ + Carboxylic acid + 1-Alkenylglycerophosphocholine  (cytosol)
   Genes: NODE_1_2565139_2565963

5. Plasmenylcholine 2-acylhydrolase, EC 3.1.1.4
   H2O + Plasmenylcholine ⇌ H+ + 1-Alkenylglycerophosphocholine + Alkanate  (cytosol)
   Genes: NODE_1_2565139_2565963

6. Acyl-CoA:2-acyl-sn-glycerol-3-phosphate O-acyltransferase, EC 2.3.1.51
   Acyl-CoA + 2-Acyl-sn-glycerol 3-phosphate → H+ + CoA + 1,2-diacyl-sn-glycerol 3-phosphate  (cytosol)
   Genes: NODE_1_1705966_1705232

7. Phospholipase A2 (phosphatidylethanolamine, n-C12:0) (periplasm), EC 3.1.1.4
   H2O + phosphatidylethanolamine didodecanoyl → H+ + ddca + 1-Acyl-sn-glycero-3-phosphoethanolamine dodecanoyl  (cytosol)
   Genes: NODE_1_2565139_2565963

8. Phospholipase A2 (phosphatidylethanolamine, n-C14:0) (periplasm), EC 3.1.1.4
   H2O + phosphatidylethanolamine ditetradecanoyl → H+ + Myristic acid + 1-Acyl-sn-glycero-3-phosphoethanolamine tetradecanoyl  (cytosol)
   Genes: NODE_1_2565139_2565963

9. Phospholipase A2 (phosphatidylethanolamine, n-C14:1) (periplasm), EC 3.1.1.4
   H2O + phosphatidylethanolamine ditetradec-7-enoyl → H+ + tetradecenoate + 1-Acyl-sn-glycero-3-phosphoethanolamine tetradec-7-enoyl  (cytosol)
   Genes: NODE_1_2565139_2565963

10. Phospholipase A2 (phosphatidylethanolamine, n-C16:0) (periplasm), EC 3.1.1.4
   H2O + phosphatidylethanolamine dihexadecanoyl → H+ + Palmitate + 1-Acyl-sn-glycero-3-phosphoethanolamine hexadecanoyl  (cytosol)
   Genes: NODE_1_2565139_2565963

11. Phospholipase A2 (phosphatidylethanolamine, n-C16:1) (periplasm), EC 3.1.1.4
   H2O + phosphatidylethanolamine dihexadec-9enoyl → H+ + hexadecenoate + 1-Acyl-sn-glycero-3-phosphoethanolamine hexadec-9-enoyl  (cytosol)
   Genes: NODE_1_2565139_2565963

12. Phospholipase A2 (phosphatidylethanolamine, n-C18:1) (periplasm), EC 3.1.1.4
   H2O + phosphatidylethanolamine dioctadec-11-enoyl → H+ + octadecenoate + L-2-Lysophosphatidylethanolamine  (cytosol)
   Genes: NODE_1_2565139_2565963

13. Phospholipase A2 (phosphatidylglycerol, n-C12:0) (periplasm), EC 3.1.1.4
   H2O + Phosphatidylglycerol didodecanoyl → H+ + ddca + 1-Acyl-sn-glycero-3-phosphoglycerol dodecanoyl  (cytosol)
   Genes: NODE_1_2565139_2565963

14. Phospholipase A2 (phosphatidylglycerol, n-C14:0) (periplasm), EC 3.1.1.4
   H2O + Phosphatidylglycerol ditetradecanoyl → H+ + Myristic acid + 1-Acyl-sn-glycero-3-phosphoglycerol tetradecanoyl  (cytosol)
   Genes: NODE_1_2565139_2565963

15. Phospholipase A2 (phosphatidylglycerol, n-C14:1) (periplasm), EC 3.1.1.4
   H2O + Phosphatidylglycerol ditetradec-7-enoyl → H+ + tetradecenoate + 1-Acyl-sn-glycero-3-phosphoglycerol tetradec-7-enoyl  (cytosol)
   Genes: NODE_1_2565139_2565963

16. Phospholipase A2 (phosphatidylglycerol, n-C16:0) (periplasm), EC 3.1.1.4
   H2O + Phosphatidylglycerol dihexadecanoyl → H+ + Palmitate + 1-Acyl-sn-glycero-3-phosphoglycerol hexadecanoyl  (cytosol)
   Genes: NODE_1_2565139_2565963

17. Phospholipase A2 (phosphatidylglycerol, n-C16:1) (periplasm), EC 3.1.1.4
   H2O + Phosphatidylglycerol dihexadec-9-enoyl → H+ + hexadecenoate + 1-Acyl-sn-glycero-3-phosphoglycerol hexadec-9-enoyl  (cytosol)
   Genes: NODE_1_2565139_2565963

18. Phospholipase A2 (phosphatidylglycerol, n-C18:0) (periplasm), EC 3.1.1.4
   H2O + Phosphatidylglycerol dioctadecanoyl → H+ + ocdca + 1-Acyl-sn-glycero-3-phosphoglycerol octadecanoyl  (cytosol)
   Genes: NODE_1_2565139_2565963

19. Phospholipase A2 (phosphatidylglycerol, n-C18:1) (periplasm), EC 3.1.1.4
   H2O + Phosphatidylglycerol dioctadec-11-enoyl → H+ + octadecenoate + 1-Acyl-sn-glycero-3-phosphoglycerol octadec-11-enoyl  (cytosol)
   Genes: NODE_1_2565139_2565963

20. isoheptadecanoyl-1-acylglycerol-3-phosphate O-acyltransferase, EC 2.3.1.51
   fa11coa + 1-isoheptadecanoyl-sn-glycerol 3-phosphate → H+ + CoA + 1,2-diisoheptadecanoyl-sn-glycerol 3-phosphate  (cytosol)
   Genes: NODE_1_1705966_1705232

21. anteisoheptadecanoyl-1-acylglycerol-3-phosphate O-acyltransferase, EC 2.3.1.51
   fa12coa + 1-anteisoheptadecanoyl-sn-glycerol 3-phosphate → H+ + CoA + 1,2-dianteisoheptadecanoyl-sn-glycerol 3-phosphate  (cytosol)
   Genes: NODE_1_1705966_1705232

22. isotetradecanoyl-1-acylglycerol-3-phosphate O-acyltransferase, EC 2.3.1.51
   fa1coa + 1-isotetradecanoyl-sn-glycerol 3-phosphate → H+ + CoA + 1,2-diisotetradecanoyl-sn-glycerol 3-phosphate  (cytosol)
   Genes: NODE_1_1705966_1705232

23. isopentadecanoyl-1-acylglycerol-3-phosphate O-acyltransferase, EC 2.3.1.51
   fa3coa + 1-isopentadecanoyl-sn-glycerol 3-phosphate → H+ + CoA + 1,2-diisopentadecanoyl-sn-glycerol 3-phosphate  (cytosol)
   Genes: NODE_1_1705966_1705232

24. anteisopentadecanoyl-1-acylglycerol-3-phosphate O-acyltransferase, EC 2.3.1.51
   fa4coa + 1-anteisopentadecanoyl-sn-glycerol 3-phosphate → H+ + CoA + 1,2-dianteisopentadecanoyl-sn-glycerol 3-phosphate  (cytosol)
   Genes: NODE_1_1705966_1705232

25. isohexadecanoyl-1-acylglycerol-3-phosphate O-acyltransferase, EC 2.3.1.51
   fa6coa + 1-isohexadecanoyl-sn-glycerol 3-phosphate → H+ + CoA + 1,2-diisohexadecanoyl-sn-glycerol 3-phosphate  (cytosol)
   Genes: NODE_1_1705966_1705232

26. 1-tetradecanoyl-sn-glycerol 3-phosphate O-acyltransferase (n-C12:0), EC 2.3.1.51
   H+ + Dodecanoyl-ACP + 1-dodecanoyl-sn-glycerol 3-phosphate → ACP + 1,2-didodecanoyl-sn-glycerol 3-phosphate  (cytosol)
   Genes: NODE_1_1705966_1705232

27. 1-tetradecanoyl-sn-glycerol 3-phosphate O-acyltransferase (n-C14:0), EC 2.3.1.51
   H+ + Myristoyl-ACP + 1-tetradecanoyl-sn-glycerol 3-phosphate ⇌ ACP + 1,2-ditetradecanoyl-sn-glycerol 3-phosphate  (cytosol)
   Genes: NODE_1_1705966_1705232

28. Phospholipase A2 (phosphatidate, n-C14:0) (periplasm), EC 3.1.1.4
   H2O + 1,2-ditetradecanoyl-sn-glycerol 3-phosphate → 2 H+ + Myristic acid + 1-tetradecanoyl-sn-glycerol 3-phosphate  (cytosol)
   Genes: NODE_1_2565139_2565963

29. myristoyl-1-acylglycerol-3-phosphate O-acyltransferase, EC 2.3.1.51
   H+ + Myristoyl-CoA + 1-tetradecanoyl-sn-glycerol 3-phosphate → CoA + 1,2-ditetradecanoyl-sn-glycerol 3-phosphate  (cytosol)
   Genes: NODE_1_1705966_1705232

30. Phospholipase A2 (phosphatidate, n-C12:0) (periplasm), EC 3.1.1.4
   H2O + 1,2-didodecanoyl-sn-glycerol 3-phosphate → 2 H+ + ddca + 1-dodecanoyl-sn-glycerol 3-phosphate  (cytosol)
   Genes: NODE_1_2565139_2565963

31. 1-tetradec-7-enoyl-sn-glycerol 3-phosphate O-acyltransferase (n-C14:1), EC 2.3.1.51
   Tetradecenoyl-ACP + 1-tetradec-7-enoyl-sn-glycerol 3-phosphate → ACP + 1,2-ditetradec-7-enoyl-sn-glycerol 3-phosphate  (cytosol)
   Genes: NODE_1_1705966_1705232

32. Phospholipase A2 (phosphatidate, n-C14:1) (periplasm), EC 3.1.1.4
   H2O + 1,2-ditetradec-7-enoyl-sn-glycerol 3-phosphate → H+ + 1-tetradec-7-enoyl-sn-glycerol 3-phosphate + tetradecenoate  (cytosol)
   Genes: NODE_1_2565139_2565963

33. 1-hexadecanoyl-sn-glycerol 3-phosphate O-acyltransferase (n-C16:0), EC 2.3.1.51
   Palmitoyl-ACP + 1-hexadecanoyl-sn-glycerol 3-phosphate → ACP + 1,2-dihexadecanoyl-sn-glycerol 3-phosphate  (cytosol)
   Genes: NODE_1_1705966_1705232

34. Phospholipase A2 (phosphatidate, n-C16:0) (periplasm), EC 3.1.1.4
   H2O + 1,2-dihexadecanoyl-sn-glycerol 3-phosphate → H+ + Palmitate + 1-hexadecanoyl-sn-glycerol 3-phosphate  (cytosol)
   Genes: NODE_1_2565139_2565963

35. palmitoyl-1-acylglycerol-3-phosphate O-acyltransferase, EC 2.3.1.51
   Palmitoyl-CoA + 1-hexadecanoyl-sn-glycerol 3-phosphate → CoA + 1,2-dihexadecanoyl-sn-glycerol 3-phosphate  (cytosol)
   Genes: NODE_1_1705966_1705232

36. 1-hexadec-7-enoyl-sn-glycerol 3-phosphate O-acyltransferase (n-C16:1), EC 2.3.1.51
   Hexadecenoyl-ACP + 1-hexadec-9-enoyl-sn-glycerol 3-phosphate → ACP + 1,2-dihexadec-9-enoyl-sn-glycerol 3-phosphate  (cytosol)
   Genes: NODE_1_1705966_1705232

37. Phospholipase A2 (phosphatidate, n-C16:1) (periplasm), EC 3.1.1.4
   H2O + 1,2-dihexadec-9-enoyl-sn-glycerol 3-phosphate → H+ + 1-hexadec-9-enoyl-sn-glycerol 3-phosphate + hexadecenoate  (cytosol)
   Genes: NODE_1_2565139_2565963

38. 1-octadecanoyl-sn-glycerol 3-phosphate O-acyltransferase (n-C18:0), EC 2.3.1.51
   H+ + Octadecanoyl-ACP + 1-octadecanoyl-sn-glycerol 3-phosphate → ACP + 1,2-dioctadecanoyl-sn-glycerol 3-phosphate  (cytosol)
   Genes: NODE_1_1705966_1705232

39. Phospholipase A2 (phosphatidate, n-C18:0) (periplasm), EC 3.1.1.4
   H2O + 1,2-dioctadecanoyl-sn-glycerol 3-phosphate → 2 H+ + 1-octadecanoyl-sn-glycerol 3-phosphate + ocdca  (cytosol)
   Genes: NODE_1_2565139_2565963

40. stearoyl-1-acylglycerol-3-phosphate O-acyltransferase, EC 2.3.1.51
   H+ + strcoa + 1-octadecanoyl-sn-glycerol 3-phosphate → CoA + 1,2-dioctadecanoyl-sn-glycerol 3-phosphate  (cytosol)
   Genes: NODE_1_1705966_1705232

41. 1-octadec-7-enoyl-sn-glycerol 3-phosphate O-acyltransferase (n-C18:1), EC 2.3.1.51
   Octadecenoyl-ACP + 1-octadec-11-enoyl-sn-glycerol 3-phosphate → ACP + 1,2-dioctadec-11-enoyl-sn-glycerol 3-phosphate  (cytosol)
   Genes: NODE_1_1705966_1705232

42. Phospholipase A2 (phosphatidate, n-C18:1) (periplasm), EC 3.1.1.4
   H2O + 1,2-dioctadec-11-enoyl-sn-glycerol 3-phosphate → H+ + 1-octadec-11-enoyl-sn-glycerol 3-phosphate + octadecenoate  (cytosol)
   Genes: NODE_1_2565139_2565963

Genes: NODE_1_2565139_2565963, NODE_1_1705966_1705232

Subsystem: phospholipid remodeling (phosphatidate, yeast)